One subsystem of ecModel (SysBioChalmers/EnzymeConstrained_humanModels), a genome-scale metabolic model of Homo sapiens: 320 reactions and 60 genes (part 2 of 2).

161. (reversible) (No6)
   1.0522e-06 prot_P15531 [extracellular] + pmet_HMR_4006_REV [cytosol] → ADP [cytosol] + UTP [cytosol]
   Genes: NME1

162. (reversible) (No7)
   1.0522e-06 prot_P22392 [extracellular] + pmet_HMR_4006_REV [cytosol] → ADP [cytosol] + UTP [cytosol]
   Genes: NME2

163. HMR_8072
   2-deoxy-D-ribose-1-phosphate + H2O → deoxyribose + Pi  (cytosol)

164. (arm)
   ADP + CTP → pmet_HMR_4030  (mitochondria)
   Genes: NME1-NME2 or NME3 or NME4 or NME5 or NME7 or NME6 or NME1 or NME2

165. (No1)
   1.213e-06 prot_Q13232 [extracellular] + pmet_HMR_4030 [mitochondria] → ATP [mitochondria] + CDP [mitochondria]
   Genes: NME3

166. (reversible) (arm)
   ATP + CDP → pmet_HMR_4030_REV  (mitochondria)
   Genes: NME1-NME2 or NME3 or NME4 or NME5 or NME7 or NME6 or NME1 or NME2

167. (reversible) (No1)
   1.0522e-06 prot_Q13232 [extracellular] + pmet_HMR_4030_REV [mitochondria] → ADP [mitochondria] + CTP [mitochondria]
   Genes: NME3

168. (reversible) (No2)
   1.0522e-06 prot_O00746 [extracellular] + pmet_HMR_4030_REV [mitochondria] → ADP [mitochondria] + CTP [mitochondria]
   Genes: NME4

169. (reversible) (No3)
   1.0522e-06 prot_P56597 [extracellular] + pmet_HMR_4030_REV [mitochondria] → ADP [mitochondria] + CTP [mitochondria]
   Genes: NME5

170. (reversible) (No4)
   1.0522e-06 prot_Q9Y5B8 [extracellular] + pmet_HMR_4030_REV [mitochondria] → ADP [mitochondria] + CTP [mitochondria]
   Genes: NME7

171. (reversible) (No5)
   1.0522e-06 prot_O75414 [extracellular] + pmet_HMR_4030_REV [mitochondria] → ADP [mitochondria] + CTP [mitochondria]
   Genes: NME6

172. (reversible) (No6)
   1.0522e-06 prot_P15531 [extracellular] + pmet_HMR_4030_REV [mitochondria] → ADP [mitochondria] + CTP [mitochondria]
   Genes: NME1

173. (reversible) (No7)
   1.0522e-06 prot_P22392 [extracellular] + pmet_HMR_4030_REV [mitochondria] → ADP [mitochondria] + CTP [mitochondria]
   Genes: NME2

174. (No2)
   1.213e-06 prot_O00746 [extracellular] + pmet_HMR_4030 [mitochondria] → ATP [mitochondria] + CDP [mitochondria]
   Genes: NME4

175. (No3)
   1.213e-06 prot_P56597 [extracellular] + pmet_HMR_4030 [mitochondria] → ATP [mitochondria] + CDP [mitochondria]
   Genes: NME5

176. (No4)
   1.213e-06 prot_Q9Y5B8 [extracellular] + pmet_HMR_4030 [mitochondria] → ATP [mitochondria] + CDP [mitochondria]
   Genes: NME7

177. (No5)
   1.213e-06 prot_O75414 [extracellular] + pmet_HMR_4030 [mitochondria] → ATP [mitochondria] + CDP [mitochondria]
   Genes: NME6

178. (No6)
   1.213e-06 prot_P15531 [extracellular] + pmet_HMR_4030 [mitochondria] → ATP [mitochondria] + CDP [mitochondria]
   Genes: NME1

179. (No7)
   1.213e-06 prot_P22392 [extracellular] + pmet_HMR_4030 [mitochondria] → ATP [mitochondria] + CDP [mitochondria]
   Genes: NME2

180. (arm)
   ADP + dCTP → pmet_HMR_4670  (cytosol)
   Genes: NME1-NME2 or NME3 or NME4 or NME5 or NME7 or NME6 or NME1 or NME2

181. (No1)
   1.9841e-07 prot_Q13232 [extracellular] + pmet_HMR_4670 [cytosol] → ATP [cytosol] + dCDP [cytosol]
   Genes: NME3

182. (No1)
   ADP [cytosol] + dCDP [cytosol] + 1.4775e-06 prot_P30085 [extracellular] → ATP [cytosol] + dCMP [cytosol]
   Genes: CMPK1

183. (arm)
   dCMP + H2O → pmet_HMR_4510  (cytosol)
   Genes: NT5C2 or NT5C3A or NT5C or NT5E or NT5C3B or RBAK or NT5M

184. (No1)
   9.6117e-07 prot_P49902 [extracellular] + pmet_HMR_4510 [cytosol] → deoxycytidine [cytosol] + Pi [cytosol]
   Genes: NT5C2

185. (No1)
   ATP [cytosol] + deoxycytidine [cytosol] + 0.00069444 prot_P27707 [extracellular] → ADP [cytosol] + dCMP [cytosol] + H+ [cytosol]
   Genes: DCK

186. (reversible) (No1)
   ATP [cytosol] + dCMP [cytosol] + 3.8052e-06 prot_P30085 [extracellular] → ADP [cytosol] + dCDP [cytosol]
   Genes: CMPK1

187. (reversible) (arm)
   ATP + dCDP → pmet_HMR_4670_REV  (cytosol)
   Genes: NME1-NME2 or NME3 or NME4 or NME5 or NME7 or NME6 or NME1 or NME2

188. (reversible) (No1)
   1.0522e-06 prot_Q13232 [extracellular] + pmet_HMR_4670_REV [cytosol] → ADP [cytosol] + dCTP [cytosol]
   Genes: NME3

189. (reversible) (No2)
   1.0522e-06 prot_O00746 [extracellular] + pmet_HMR_4670_REV [cytosol] → ADP [cytosol] + dCTP [cytosol]
   Genes: NME4

190. (reversible) (No3)
   1.0522e-06 prot_P56597 [extracellular] + pmet_HMR_4670_REV [cytosol] → ADP [cytosol] + dCTP [cytosol]
   Genes: NME5

191. (reversible) (No4)
   1.0522e-06 prot_Q9Y5B8 [extracellular] + pmet_HMR_4670_REV [cytosol] → ADP [cytosol] + dCTP [cytosol]
   Genes: NME7

192. (reversible) (No5)
   1.0522e-06 prot_O75414 [extracellular] + pmet_HMR_4670_REV [cytosol] → ADP [cytosol] + dCTP [cytosol]
   Genes: NME6

193. (reversible) (No6)
   1.0522e-06 prot_P15531 [extracellular] + pmet_HMR_4670_REV [cytosol] → ADP [cytosol] + dCTP [cytosol]
   Genes: NME1

194. (reversible) (No7)
   1.0522e-06 prot_P22392 [extracellular] + pmet_HMR_4670_REV [cytosol] → ADP [cytosol] + dCTP [cytosol]
   Genes: NME2

195. (No2)
   9.6117e-07 prot_Q9H0P0 [extracellular] + pmet_HMR_4510 [cytosol] → deoxycytidine [cytosol] + Pi [cytosol]
   Genes: NT5C3A

196. (No3)
   2.8607e-07 prot_Q8TCD5 [extracellular] + pmet_HMR_4510 [cytosol] → deoxycytidine [cytosol] + Pi [cytosol]
   Genes: NT5C

197. (No4)
   9.6117e-07 prot_P21589 [extracellular] + pmet_HMR_4510 [cytosol] → deoxycytidine [cytosol] + Pi [cytosol]
   Genes: NT5E

198. (No5)
   9.6117e-07 prot_Q969T7 [extracellular] + pmet_HMR_4510 [cytosol] → deoxycytidine [cytosol] + Pi [cytosol]
   Genes: NT5C3B

199. (No6)
   2.8607e-07 prot_Q9NYW8 [extracellular] + pmet_HMR_4510 [cytosol] → deoxycytidine [cytosol] + Pi [cytosol]
   Genes: RBAK

200. (No7)
   2.8607e-07 prot_Q9NPB1 [extracellular] + pmet_HMR_4510 [cytosol] → deoxycytidine [cytosol] + Pi [cytosol]
   Genes: NT5M

201. (No2)
   1.9841e-07 prot_O00746 [extracellular] + pmet_HMR_4670 [cytosol] → ATP [cytosol] + dCDP [cytosol]
   Genes: NME4

202. (No3)
   1.9841e-07 prot_P56597 [extracellular] + pmet_HMR_4670 [cytosol] → ATP [cytosol] + dCDP [cytosol]
   Genes: NME5

203. (No4)
   1.9841e-07 prot_Q9Y5B8 [extracellular] + pmet_HMR_4670 [cytosol] → ATP [cytosol] + dCDP [cytosol]
   Genes: NME7

204. (No5)
   1.9841e-07 prot_O75414 [extracellular] + pmet_HMR_4670 [cytosol] → ATP [cytosol] + dCDP [cytosol]
   Genes: NME6

205. (No6)
   1.9841e-07 prot_P15531 [extracellular] + pmet_HMR_4670 [cytosol] → ATP [cytosol] + dCDP [cytosol]
   Genes: NME1

206. (No7)
   1.9841e-07 prot_P22392 [extracellular] + pmet_HMR_4670 [cytosol] → ATP [cytosol] + dCDP [cytosol]
   Genes: NME2

207. (arm)
   dADP + dTTP → pmet_HMR_6614  (cytosol)
   Genes: NME1-NME2 or NME3 or NME4 or NME5 or NME7 or NME6 or NME1 or NME2

208. (No1)
   1.9841e-07 prot_Q13232 [extracellular] + pmet_HMR_6614 [cytosol] → dATP [cytosol] + dTDP [cytosol]
   Genes: NME3

209. (reversible) (arm)
   dATP + dTDP → pmet_HMR_6614_REV  (cytosol)
   Genes: NME1-NME2 or NME3 or NME4 or NME5 or NME7 or NME6 or NME1 or NME2

210. (reversible) (No1)
   2.0886e-05 prot_Q13232 [extracellular] + pmet_HMR_6614_REV [cytosol] → dADP [cytosol] + dTTP [cytosol]
   Genes: NME3

211. (arm)
   ADP + dTTP → pmet_HMR_4635  (cytosol)
   Genes: NME1-NME2 or NME3 or NME4 or NME5 or NME7 or NME6 or NME1 or NME2

212. (No1)
   1.9841e-07 prot_Q13232 [extracellular] + pmet_HMR_4635 [cytosol] → ATP [cytosol] + dTDP [cytosol]
   Genes: NME3

213. (No1)
   ADP [cytosol] + dTDP [cytosol] + 5.787e-05 prot_P23919 [extracellular] → ATP [cytosol] + dTMP [cytosol]
   Genes: DTYMK

214. (arm)
   dTMP + H2O → pmet_HMR_4056  (cytosol)
   Genes: NT5C2 or NT5C3A or NT5C or NT5E or NT5C3B or RBAK or NT5M

215. (No1)
   9.6117e-07 prot_P49902 [extracellular] + pmet_HMR_4056 [cytosol] → Pi [cytosol] + thymidine [cytosol]
   Genes: NT5C2

216. (reversible) (arm)
   Pi + thymidine → pmet_HMR_4485_REV  (cytosol)
   Genes: TYMP or PNP

217. (reversible) (No1)
   3.3875e-05 prot_P19971 [extracellular] + pmet_HMR_4485_REV [cytosol] → 2-deoxy-D-ribose-1-phosphate [cytosol] + thymine [cytosol]
   Genes: TYMP

218. (arm)
   2-deoxy-D-ribose-1-phosphate + thymine → pmet_HMR_4485  (cytosol)
   Genes: TYMP or PNP

219. (No1)
   3.3875e-05 prot_P19971 [extracellular] + pmet_HMR_4485 [cytosol] → Pi [cytosol] + thymidine [cytosol]
   Genes: TYMP

220. (No2)
   2.5253e-06 prot_P00491 [extracellular] + pmet_HMR_4485 [cytosol] → Pi [cytosol] + thymidine [cytosol]
   Genes: PNP

221. (No1)
   H+ [cytosol] + NADH [cytosol] + thymine [cytosol] + 0.00024958 prot_Q12882 [extracellular] → dihydrothymine [cytosol] + NAD+ [cytosol]
   Genes: DPYD

222. (No1)
   H+ [cytosol] + NADPH [cytosol] + thymine [cytosol] + 0.00024958 prot_Q12882 [extracellular] → dihydrothymine [cytosol] + NADP+ [cytosol]
   Genes: DPYD

223. (reversible) (No2)
   2.5253e-06 prot_P00491 [extracellular] + pmet_HMR_4485_REV [cytosol] → 2-deoxy-D-ribose-1-phosphate [cytosol] + thymine [cytosol]
   Genes: PNP

224. (No2)
   9.6117e-07 prot_Q9H0P0 [extracellular] + pmet_HMR_4056 [cytosol] → Pi [cytosol] + thymidine [cytosol]
   Genes: NT5C3A

225. (No3)
   4.5687e-05 prot_Q8TCD5 [extracellular] + pmet_HMR_4056 [cytosol] → Pi [cytosol] + thymidine [cytosol]
   Genes: NT5C

226. (No4)
   9.6117e-07 prot_P21589 [extracellular] + pmet_HMR_4056 [cytosol] → Pi [cytosol] + thymidine [cytosol]
   Genes: NT5E

227. (No5)
   9.6117e-07 prot_Q969T7 [extracellular] + pmet_HMR_4056 [cytosol] → Pi [cytosol] + thymidine [cytosol]
   Genes: NT5C3B

228. (No6)
   9.6117e-07 prot_Q9NYW8 [extracellular] + pmet_HMR_4056 [cytosol] → Pi [cytosol] + thymidine [cytosol]
   Genes: RBAK

229. (No7)
   4.5687e-05 prot_Q9NPB1 [extracellular] + pmet_HMR_4056 [cytosol] → Pi [cytosol] + thymidine [cytosol]
   Genes: NT5M

230. (reversible) (No1)
   ATP [cytosol] + dTMP [cytosol] + 9.2593e-05 prot_P23919 [extracellular] → ADP [cytosol] + dTDP [cytosol]
   Genes: DTYMK

231. (arm)
   dTDP + H+ + PEP → pmet_HMR_6627  (cytosol)
   Genes: PKM or PKLR

232. (No1)
   2.3501e-07 prot_P14618 [extracellular] + pmet_HMR_6627 [cytosol] → dTTP [cytosol] + pyruvate [cytosol]
   Genes: PKM

233. (reversible) (arm)
   dTTP + pyruvate → pmet_HMR_6627_REV  (cytosol)
   Genes: PKM or PKLR

234. (reversible) (No1)
   2.3501e-07 prot_P14618 [extracellular] + pmet_HMR_6627_REV [cytosol] → dTDP [cytosol] + H+ [cytosol] + PEP [cytosol]
   Genes: PKM

235. (reversible) (arm)
   ATP + dTDP → pmet_HMR_4635_REV  (cytosol)
   Genes: NME1-NME2 or NME3 or NME4 or NME5 or NME7 or NME6 or NME1 or NME2

236. (reversible) (No1)
   2.0886e-05 prot_Q13232 [extracellular] + pmet_HMR_4635_REV [cytosol] → ADP [cytosol] + dTTP [cytosol]
   Genes: NME3

237. (reversible) (No2)
   2.0886e-05 prot_O00746 [extracellular] + pmet_HMR_4635_REV [cytosol] → ADP [cytosol] + dTTP [cytosol]
   Genes: NME4

238. (reversible) (No3)
   2.0886e-05 prot_P56597 [extracellular] + pmet_HMR_4635_REV [cytosol] → ADP [cytosol] + dTTP [cytosol]
   Genes: NME5

239. (reversible) (No4)
   2.0886e-05 prot_Q9Y5B8 [extracellular] + pmet_HMR_4635_REV [cytosol] → ADP [cytosol] + dTTP [cytosol]
   Genes: NME7

240. (reversible) (No5)
   2.0886e-05 prot_O75414 [extracellular] + pmet_HMR_4635_REV [cytosol] → ADP [cytosol] + dTTP [cytosol]
   Genes: NME6

241. (reversible) (No6)
   2.0886e-05 prot_P15531 [extracellular] + pmet_HMR_4635_REV [cytosol] → ADP [cytosol] + dTTP [cytosol]
   Genes: NME1

242. (reversible) (No7)
   2.0886e-05 prot_P22392 [extracellular] + pmet_HMR_4635_REV [cytosol] → ADP [cytosol] + dTTP [cytosol]
   Genes: NME2

243. (arm)
   H+ + PEP + UDP → pmet_HMR_4210  (cytosol)
   Genes: PKM or PKLR

244. (No1)
   2.3501e-07 prot_P14618 [extracellular] + pmet_HMR_4210 [cytosol] → pyruvate [cytosol] + UTP [cytosol]
   Genes: PKM

245. (No2)
   2.3501e-07 prot_P30613 [extracellular] + pmet_HMR_4210 [cytosol] → pyruvate [cytosol] + UTP [cytosol]
   Genes: PKLR

246. (reversible) (No2)
   2.3501e-07 prot_P30613 [extracellular] + pmet_HMR_6627_REV [cytosol] → dTDP [cytosol] + H+ [cytosol] + PEP [cytosol]
   Genes: PKLR

247. (No2)
   2.3501e-07 prot_P30613 [extracellular] + pmet_HMR_6627 [cytosol] → dTTP [cytosol] + pyruvate [cytosol]
   Genes: PKLR

248. (reversible) (No1)
   dihydrofolate [cytosol] + dTMP [cytosol] + 5.787e-06 prot_P04818 [extracellular] → 5,10-methylene-THF [cytosol] + dUMP [cytosol]
   Genes: TYMS

249. (No1)
   5,10-methylene-THF [cytosol] + dUMP [cytosol] + 5.787e-06 prot_P04818 [extracellular] → dihydrofolate [cytosol] + dTMP [cytosol]
   Genes: TYMS

250. (arm)
   dUMP + H2O → pmet_HMR_4642  (cytosol)
   Genes: NT5C or NT5M

251. (No1)
   2.8607e-07 prot_Q8TCD5 [extracellular] + pmet_HMR_4642 [cytosol] → deoxyuridine [cytosol] + Pi [cytosol]
   Genes: NT5C

252. (No1)
   deoxyuridine [cytosol] + dGTP [cytosol] + 5.2411e-05 prot_P04183 [extracellular] → dGDP [cytosol] + dUMP [cytosol] + H+ [cytosol]
   Genes: TK1

253. (No2)
   2.8607e-07 prot_Q9NPB1 [extracellular] + pmet_HMR_4642 [cytosol] → deoxyuridine [cytosol] + Pi [cytosol]
   Genes: NT5M

254. (No2)
   1.9841e-07 prot_O00746 [extracellular] + pmet_HMR_4635 [cytosol] → ATP [cytosol] + dTDP [cytosol]
   Genes: NME4

255. (No3)
   1.9841e-07 prot_P56597 [extracellular] + pmet_HMR_4635 [cytosol] → ATP [cytosol] + dTDP [cytosol]
   Genes: NME5

256. (No4)
   1.9841e-07 prot_Q9Y5B8 [extracellular] + pmet_HMR_4635 [cytosol] → ATP [cytosol] + dTDP [cytosol]
   Genes: NME7

257. (No5)
   1.9841e-07 prot_O75414 [extracellular] + pmet_HMR_4635 [cytosol] → ATP [cytosol] + dTDP [cytosol]
   Genes: NME6

258. (No6)
   1.9841e-07 prot_P15531 [extracellular] + pmet_HMR_4635 [cytosol] → ATP [cytosol] + dTDP [cytosol]
   Genes: NME1

259. (No7)
   1.9841e-07 prot_P22392 [extracellular] + pmet_HMR_4635 [cytosol] → ATP [cytosol] + dTDP [cytosol]
   Genes: NME2

260. (reversible) (No2)
   2.0886e-05 prot_O00746 [extracellular] + pmet_HMR_6614_REV [cytosol] → dADP [cytosol] + dTTP [cytosol]
   Genes: NME4

261. (reversible) (No3)
   2.0886e-05 prot_P56597 [extracellular] + pmet_HMR_6614_REV [cytosol] → dADP [cytosol] + dTTP [cytosol]
   Genes: NME5

262. (reversible) (No4)
   2.0886e-05 prot_Q9Y5B8 [extracellular] + pmet_HMR_6614_REV [cytosol] → dADP [cytosol] + dTTP [cytosol]
   Genes: NME7

263. (reversible) (No5)
   2.0886e-05 prot_O75414 [extracellular] + pmet_HMR_6614_REV [cytosol] → dADP [cytosol] + dTTP [cytosol]
   Genes: NME6

264. (reversible) (No6)
   2.0886e-05 prot_P15531 [extracellular] + pmet_HMR_6614_REV [cytosol] → dADP [cytosol] + dTTP [cytosol]
   Genes: NME1

265. (reversible) (No7)
   2.0886e-05 prot_P22392 [extracellular] + pmet_HMR_6614_REV [cytosol] → dADP [cytosol] + dTTP [cytosol]
   Genes: NME2

266. (No2)
   1.9841e-07 prot_O00746 [extracellular] + pmet_HMR_6614 [cytosol] → dATP [cytosol] + dTDP [cytosol]
   Genes: NME4

267. (No3)
   1.9841e-07 prot_P56597 [extracellular] + pmet_HMR_6614 [cytosol] → dATP [cytosol] + dTDP [cytosol]
   Genes: NME5

268. (No4)
   1.9841e-07 prot_Q9Y5B8 [extracellular] + pmet_HMR_6614 [cytosol] → dATP [cytosol] + dTDP [cytosol]
   Genes: NME7

269. (No5)
   1.9841e-07 prot_O75414 [extracellular] + pmet_HMR_6614 [cytosol] → dATP [cytosol] + dTDP [cytosol]
   Genes: NME6

270. (No6)
   1.9841e-07 prot_P15531 [extracellular] + pmet_HMR_6614 [cytosol] → dATP [cytosol] + dTDP [cytosol]
   Genes: NME1

271. (No7)
   1.9841e-07 prot_P22392 [extracellular] + pmet_HMR_6614 [cytosol] → dATP [cytosol] + dTDP [cytosol]
   Genes: NME2

272. (arm)
   dADP + dTTP → pmet_HMR_6615  (mitochondria)
   Genes: NME1-NME2 or NME3 or NME4 or NME5 or NME7 or NME6 or NME1 or NME2

273. (No1)
   1.9841e-07 prot_Q13232 [extracellular] + pmet_HMR_6615 [mitochondria] → dATP [mitochondria] + dTDP [mitochondria]
   Genes: NME3

274. (reversible) (arm)
   dATP + dTDP → pmet_HMR_6615_REV  (mitochondria)
   Genes: NME1-NME2 or NME3 or NME4 or NME5 or NME7 or NME6 or NME1 or NME2

275. (reversible) (No1)
   2.0886e-05 prot_Q13232 [extracellular] + pmet_HMR_6615_REV [mitochondria] → dADP [mitochondria] + dTTP [mitochondria]
   Genes: NME3

276. (No1)
   dADP [mitochondria] + dTDP [mitochondria] + 5.787e-05 prot_P23919 [extracellular] → dATP [mitochondria] + dTMP [mitochondria]
   Genes: DTYMK

277. (reversible) (No1)
   dATP [mitochondria] + dTMP [mitochondria] + 9.2593e-05 prot_P23919 [extracellular] → dADP [mitochondria] + dTDP [mitochondria]
   Genes: DTYMK

278. (arm)
   dTMP + H2O → pmet_HMR_4484  (mitochondria)
   Genes: NT5C2 or NT5C3A or NT5C or NT5E or NT5C3B or RBAK or NT5M

279. (No1)
   9.6117e-07 prot_P49902 [extracellular] + pmet_HMR_4484 [mitochondria] → Pi [mitochondria] + thymidine [mitochondria]
   Genes: NT5C2

280. (No2)
   9.6117e-07 prot_Q9H0P0 [extracellular] + pmet_HMR_4484 [mitochondria] → Pi [mitochondria] + thymidine [mitochondria]
   Genes: NT5C3A

281. (No3)
   4.5687e-05 prot_Q8TCD5 [extracellular] + pmet_HMR_4484 [mitochondria] → Pi [mitochondria] + thymidine [mitochondria]
   Genes: NT5C

282. (No4)
   9.6117e-07 prot_P21589 [extracellular] + pmet_HMR_4484 [mitochondria] → Pi [mitochondria] + thymidine [mitochondria]
   Genes: NT5E

283. (No5)
   9.6117e-07 prot_Q969T7 [extracellular] + pmet_HMR_4484 [mitochondria] → Pi [mitochondria] + thymidine [mitochondria]
   Genes: NT5C3B

284. (No6)
   9.6117e-07 prot_Q9NYW8 [extracellular] + pmet_HMR_4484 [mitochondria] → Pi [mitochondria] + thymidine [mitochondria]
   Genes: RBAK

285. (No7)
   4.5687e-05 prot_Q9NPB1 [extracellular] + pmet_HMR_4484 [mitochondria] → Pi [mitochondria] + thymidine [mitochondria]
   Genes: NT5M

286. DTMP Kinase in Mitochondria (No1)
   ATP [mitochondria] + dTMP [mitochondria] + 9.2593e-05 prot_P23919 [extracellular] → ADP [mitochondria] + dTDP [mitochondria]
   Genes: DTYMK

287. (reversible) (No2)
   2.0886e-05 prot_O00746 [extracellular] + pmet_HMR_6615_REV [mitochondria] → dADP [mitochondria] + dTTP [mitochondria]
   Genes: NME4

288. (reversible) (No3)
   2.0886e-05 prot_P56597 [extracellular] + pmet_HMR_6615_REV [mitochondria] → dADP [mitochondria] + dTTP [mitochondria]
   Genes: NME5

289. (reversible) (No4)
   2.0886e-05 prot_Q9Y5B8 [extracellular] + pmet_HMR_6615_REV [mitochondria] → dADP [mitochondria] + dTTP [mitochondria]
   Genes: NME7

290. (reversible) (No5)
   2.0886e-05 prot_O75414 [extracellular] + pmet_HMR_6615_REV [mitochondria] → dADP [mitochondria] + dTTP [mitochondria]
   Genes: NME6

291. (reversible) (No6)
   2.0886e-05 prot_P15531 [extracellular] + pmet_HMR_6615_REV [mitochondria] → dADP [mitochondria] + dTTP [mitochondria]
   Genes: NME1

292. (reversible) (No7)
   2.0886e-05 prot_P22392 [extracellular] + pmet_HMR_6615_REV [mitochondria] → dADP [mitochondria] + dTTP [mitochondria]
   Genes: NME2

293. (No2)
   1.9841e-07 prot_O00746 [extracellular] + pmet_HMR_6615 [mitochondria] → dATP [mitochondria] + dTDP [mitochondria]
   Genes: NME4

294. (No3)
   1.9841e-07 prot_P56597 [extracellular] + pmet_HMR_6615 [mitochondria] → dATP [mitochondria] + dTDP [mitochondria]
   Genes: NME5

295. (No4)
   1.9841e-07 prot_Q9Y5B8 [extracellular] + pmet_HMR_6615 [mitochondria] → dATP [mitochondria] + dTDP [mitochondria]
   Genes: NME7

296. (No5)
   1.9841e-07 prot_O75414 [extracellular] + pmet_HMR_6615 [mitochondria] → dATP [mitochondria] + dTDP [mitochondria]
   Genes: NME6

297. (No6)
   1.9841e-07 prot_P15531 [extracellular] + pmet_HMR_6615 [mitochondria] → dATP [mitochondria] + dTDP [mitochondria]
   Genes: NME1

298. (No7)
   1.9841e-07 prot_P22392 [extracellular] + pmet_HMR_6615 [mitochondria] → dATP [mitochondria] + dTDP [mitochondria]
   Genes: NME2

299. (arm)
   dADP + dTTP → pmet_HMR_6616  (nucleus)
   Genes: NME1-NME2 or NME3 or NME4 or NME5 or NME7 or NME6 or NME1 or NME2

300. (No1)
   1.9841e-07 prot_Q13232 [extracellular] + pmet_HMR_6616 [nucleus] → dATP [nucleus] + dTDP [nucleus]
   Genes: NME3

301. (reversible) (arm)
   dATP + dTDP → pmet_HMR_6616_REV  (nucleus)
   Genes: NME1-NME2 or NME3 or NME4 or NME5 or NME7 or NME6 or NME1 or NME2

302. (reversible) (No1)
   2.0886e-05 prot_Q13232 [extracellular] + pmet_HMR_6616_REV [nucleus] → dADP [nucleus] + dTTP [nucleus]
   Genes: NME3

303. (reversible) (No2)
   2.0886e-05 prot_O00746 [extracellular] + pmet_HMR_6616_REV [nucleus] → dADP [nucleus] + dTTP [nucleus]
   Genes: NME4

304. (reversible) (No3)
   2.0886e-05 prot_P56597 [extracellular] + pmet_HMR_6616_REV [nucleus] → dADP [nucleus] + dTTP [nucleus]
   Genes: NME5

305. (reversible) (No4)
   2.0886e-05 prot_Q9Y5B8 [extracellular] + pmet_HMR_6616_REV [nucleus] → dADP [nucleus] + dTTP [nucleus]
   Genes: NME7

306. (reversible) (No5)
   2.0886e-05 prot_O75414 [extracellular] + pmet_HMR_6616_REV [nucleus] → dADP [nucleus] + dTTP [nucleus]
   Genes: NME6

307. (reversible) (No6)
   2.0886e-05 prot_P15531 [extracellular] + pmet_HMR_6616_REV [nucleus] → dADP [nucleus] + dTTP [nucleus]
   Genes: NME1

308. (reversible) (No7)
   2.0886e-05 prot_P22392 [extracellular] + pmet_HMR_6616_REV [nucleus] → dADP [nucleus] + dTTP [nucleus]
   Genes: NME2

309. (No2)
   1.9841e-07 prot_O00746 [extracellular] + pmet_HMR_6616 [nucleus] → dATP [nucleus] + dTDP [nucleus]
   Genes: NME4

310. (No3)
   1.9841e-07 prot_P56597 [extracellular] + pmet_HMR_6616 [nucleus] → dATP [nucleus] + dTDP [nucleus]
   Genes: NME5

311. (No4)
   1.9841e-07 prot_Q9Y5B8 [extracellular] + pmet_HMR_6616 [nucleus] → dATP [nucleus] + dTDP [nucleus]
   Genes: NME7

312. (No5)
   1.9841e-07 prot_O75414 [extracellular] + pmet_HMR_6616 [nucleus] → dATP [nucleus] + dTDP [nucleus]
   Genes: NME6

313. (No6)
   1.9841e-07 prot_P15531 [extracellular] + pmet_HMR_6616 [nucleus] → dATP [nucleus] + dTDP [nucleus]
   Genes: NME1

314. (No7)
   1.9841e-07 prot_P22392 [extracellular] + pmet_HMR_6616 [nucleus] → dATP [nucleus] + dTDP [nucleus]
   Genes: NME2

315. 2-Deoxyguanosine 5-Triphosphate Pyrophosphohydrolase (No1)
   H2O + dGTP + 4.2735e-07 prot_Q9BY32 → H+ + PPi + dGMP  (extracellular)
   Genes: ITPA

316. 2-Deoxyguanosine 5-Triphosphate Pyrophosphohydrolase (reversible) (No1)
   H+ + PPi + dGMP + 4.2735e-07 prot_Q9BY32 → H2O + dGTP  (extracellular)
   Genes: ITPA

317. DTDP Diphosphohydrolase (No1)
   H2O + dTDP + 2.0949e-07 prot_P49961 → H+ + Pi + dTMP  (extracellular)
   Genes: ENTPD1

318. DTDP Diphosphohydrolase (reversible) (No1)
   H+ + Pi + dTMP + 2.0949e-07 prot_P49961 → H2O + dTDP  (extracellular)
   Genes: ENTPD1

319. DTTP Nucleotidohydrolase (reversible) (No1)
   H+ + Pi + dTDP + 2.0949e-07 prot_P49961 → H2O + dTTP  (extracellular)
   Genes: ENTPD1

320. DTTP Nucleotidohydrolase (No1)
   H2O + dTTP + 9.7775e-08 prot_P49961 → H+ + Pi + dTDP  (extracellular)
   Genes: ENTPD1

Subsystem: Pyrimidine metabolism